One subsystem of 2014_06_16_model (marichards/methanococcus), a genome-scale metabolic model of an organism or community that the file does not name: 6 reactions and 4 genes.
The model file names no subsystems; reactions are grouped by the subsystem or pathway that their identifiers have in BiGG, VMH, KEGG or MetaCyc, so a group may be only a fragment of its pathway.

1. ATP:4-amino-5-hydroxymethyl-2-methylpyrimidine 5-phosphotransferase, EC 2.7.1.49
   ATP + Toxopyrimidine <-> ADP + 4-Amino-5-phosphomethyl-2-methylpyrimidine  (cytosol)
   Genes: mmp1639

2. ATP:4-amino-2-methyl-5-phosphomethylpyrimidine phosphotransferase, EC 2.7.4.7
   ATP + 4-Amino-5-phosphomethyl-2-methylpyrimidine <-> ADP + 4-Amino-2-methyl-5-diphosphomethylpyrimidine  (cytosol)
   Genes: mmp1639

3. 2-Methyl-4-amino-5-hydroxymethylpyrimidine-diphosphate:4-methyl-5-, EC 2.5.1.3
   H + 4-Amino-2-methyl-5-diphosphomethylpyrimidine + 4-Methyl-5-2-phosphoethyl-thiazole <-> PPi + Thiamine_phosphate  (cytosol)
   Genes: mmp1139

4. ATP:thiamin-phosphate phosphotransferase, EC 2.7.4.16
   ATP + Thiamine_phosphate <-> ADP + TPP  (cytosol)
   Genes: mmp1124

5. ATP:4-methyl-5-(2-hydroxyethyl)-thiazole 2-phosphotransferase, EC 2.7.1.50
   ATP + 4-Methyl-5-2-hydroxyethyl-thiazole <-> ADP + 4-Methyl-5-2-phosphoethyl-thiazole  (cytosol)
   Genes: mmp1138

6. ATP:thiamine phosphotransferase, EC 2.7.1.89
   ATP + Thiamin -> ADP + Thiamine_phosphate  (cytosol)

Genes: mmp1639, mmp1139, mmp1124, mmp1138

Subsystem: Thiamine metabolism